Phenylpropanoid biosynthesis in Escherichia coli Envira 10 1
Subsystem of AGORA2 Escherichia coli Envira 10 1, a genome-scale metabolic model of Escherichia coli Envira 10 1, version 2.01. It holds 4 reactions and 2 genes.

- Coniferaldehyde + Water + Nicotinamide adenine dinucleotide phosphate <=> Ferulate + 2 proton + Nicotinamide adenine dinucleotide phosphate - reduced in the cytosol. Coniferyl aldehyde:NADP oxidoreductase, encoded by WP_000173200.1 or ECENVIRA101_RS08755.
- Coniferaldehyde + Water + Nicotinamide adenine dinucleotide <=> Ferulate + 2 proton + Nicotinamide adenine dinucleotide - reduced in the cytosol. Coniferyl aldehyde:NAD oxidoreductase, encoded by ECENVIRA101_RS08755 or WP_000173200.1.
- Water + Nicotinamide adenine dinucleotide phosphate + Sinapaldehyde <=> 2 proton + Nicotinamide adenine dinucleotide phosphate - reduced + Sinapate in the cytosol. sinapoyl aldehyde:NADP oxidoreductase, encoded by WP_000173200.1 or ECENVIRA101_RS08755.
- Water + Nicotinamide adenine dinucleotide + Sinapaldehyde <=> 2 proton + Nicotinamide adenine dinucleotide - reduced + Sinapate in the cytosol. sinapoyl aldehyde:NAD oxidoreductase, encoded by WP_000173200.1 or ECENVIRA101_RS08755.

Genes: WP_000173200.1, ECENVIRA101_RS08755